Fructose and mannose metabolism in Bacillus cereus AH820
Subsystem of AGORA2 Bacillus cereus AH820, a genome-scale metabolic model of Bacillus cereus AH820, version 2.01. It holds 15 reactions and 38 genes.

- ATP + Erythritol <-> ADP + D-Erythritol 4-phosphate in the cytosol. ATP:erythritol 4-phosphotransferase, encoded by BCAH820_RS05550 or WP_000759995.1.
- D-Fructose 1-phosphate <-> Dihydroxyacetone phosphate + D-Glyceraldehyde in the cytosol. D-Fructose 1-Phosphate D-Glyceraldehyde-3-Phosphate-Lyase (EC 4.1.2.13), encoded by BCAH820_RS26990.
- ATP + D-Glyceraldehyde -> ADP + Glyceraldehyde 3-phosphate + H+ in the cytosol. Triokinase (EC 2.7.1.28), encoded by BCAH820_RS12265 or BCAH820_RS13665 or BCAH820_RS01945 or BCAH820_RS11235 or BCAH820_RS11105 or BCAH820_RS01720 or BCAH820_RS00880 or WP_000869553.1 or BCAH820_RS14705 or BCAH820_RS07330 or BCAH820_RS13705 or BCAH820_RS01595 or BCAH820_RS13415.
- beta-D-fructofuranose 2,6-bisphosphate(4-) + H2O -> D-Fructose 6-phosphate + phosphate in the cytosol. Fructose-2, 6-Bisphosphate 2-Phosphatase (EC 3.1.3.46), encoded by BCAH820_RS20540 or BCAH820_RS15810.
- ADP + D-Fructose 6-phosphate <-> AMP + D-Fructose 1,6-bisphosphate + H+ in the cytosol. ADP:D-fructose-6-phosphate 1-phosphotransferase, encoded by BCAH820_RS27640 or WP_001132849.1 or BCAH820_RS03650.
- D-Fructose 6-phosphate + ITP(3-) <-> D-Fructose 1,6-bisphosphate + H+ + IDP(3-) in the cytosol. ITP:D-fructose-6-phosphate 1-phosphotransferase, encoded by WP_000148227.1 or BCAH820_RS00105 or BCAH820_RS00100.
- D-Mannose 6-phosphate <-> D-Fructose 6-phosphate in the cytosol. Mannose-6-Phosphate Isomerase (EC 5.3.1.8), encoded by BCAH820_RS16490 or BCAH820_RS14885 or BCAH820_RS29250 or BCAH820_RS29245.
- D-Fructose 6-phosphate + UTP -> D-Fructose 1,6-bisphosphate + H+ + UDP in the cytosol. UTP:D-Fructose-6-Phosphate 1-Phosphotransferase, encoded by WP_000148227.1 or BCAH820_RS00105 or BCAH820_RS00100.
- ATP + L-fucose -> ADP + L-Fucose 1-phosphate + H+ in the cytosol. Fucokinase (EC 2.7.1.52), encoded by BCAH820_RS18580 or WP_000640848.1.
- GTP + H+ + D-Mannose 1-phosphate -> GDP-alpha-D-mannose(2-) + Diphosphate in the cytosol. mannose-1-phosphate guanylyltransferase (EC 2.7.7.13), encoded by BCAH820_RS21365 or BCAH820_RS21365.
- D-Mannose 1-phosphate <-> D-Mannose 6-phosphate in the cytosol. Phosphomannomutase (EC 5.4.2.8), encoded by WP_001104191.1 or BCAH820_RS21365.
- H2O + NAD+ + Salicylaldehyde <-> 2 H+ + NADH + Salicylic acid, o-Hydroxybenzoic acid in the cytosol. salicylaldehyde:NAD+ oxidoreductase, encoded by BCAH820_RS12325 or BCAH820_RS18985 or WP_000414849.1 or WP_001290620.1.
- D-glucose <-> D-Fructose in the cytosol. xylose isomerase (EC 5.3.1.5), encoded by WP_000103658.1 or BCAH820_RS24940.
- ATP + D-Fructose -> ADP + D-Fructose 6-phosphate + H+ in the cytosol. Hexokinase (D-Fructose:ATP) (EC 2.7.1.1, 2.7.1.4), no gene assigned.
- D-Tagatose 6-phosphate + UTP <-> H+ + D-Tagatose 1,6-biphosphate + UDP in the cytosol. UTP:D-Tagatose 6-phosphate 1-phosphotransferase, encoded by BCAH820_RS00105 or WP_000148227.1 or BCAH820_RS00100.

Genes: BCAH820_RS27640, WP_001132849.1, BCAH820_RS03650, BCAH820_RS05550, WP_000759995.1, BCAH820_RS26990, BCAH820_RS20540, BCAH820_RS15810, BCAH820_RS18580, WP_000640848.1, WP_000148227.1, BCAH820_RS00105, BCAH820_RS00100, BCAH820_RS21365, BCAH820_RS16490, BCAH820_RS14885, BCAH820_RS29250, BCAH820_RS29245, WP_001104191.1, BCAH820_RS12325, BCAH820_RS18985, WP_000414849.1, WP_001290620.1, BCAH820_RS12265, BCAH820_RS13665, BCAH820_RS01945, BCAH820_RS11235, BCAH820_RS11105, BCAH820_RS01720, BCAH820_RS00880, WP_000869553.1, BCAH820_RS14705, BCAH820_RS07330, BCAH820_RS13705, BCAH820_RS01595, BCAH820_RS13415, WP_000103658.1, BCAH820_RS24940